One subsystem of blankName (saracardoso/Metabolic_Models), a genome-scale metabolic model of Homo sapiens: 4034 reactions and 586 genes (part 3 of 20).

- bilirubin-monoglucuronoside [extracellular] + HCO3- [cytosol] + S-glutathionyl-ethacrynic acid [cytosol] → bilirubin-monoglucuronoside [cytosol] + HCO3- [extracellular] + S-glutathionyl-ethacrynic acid [extracellular]. MAR06162, encoded by SLCO1B1. PMID 14579113, 11076396. Closed in the default model.
- bilirubin-monoglucuronoside [extracellular] + HCO3- [cytosol] → bilirubin-monoglucuronoside [cytosol] + HCO3- [extracellular]. MAR08632, encoded by SLCO1B3 or SLCO1B1. Closed in the default model.
- serotonin [cytosol] → serotonin [extracellular]. MAR06243, encoded by SLC22A2 or SLC22A3 or SLC29A4 or SLC22A1. PMID 12883891. Closed in the default model.
- 2 K+ [cytosol] + 2 Na+ [extracellular] + serotonin [extracellular] → 2 K+ [extracellular] + 2 Na+ [cytosol] + serotonin [cytosol]. MAR06244, encoded by SLC6A4. Closed in the default model.
- Na+ [extracellular] + serotonin [extracellular] → Na+ [cytosol] + serotonin [cytosol]. MAR09612, no gene assigned. Closed in the default model.
- H+ [extracellular] + serotonin [extracellular] → H+ [cytosol] + serotonin [cytosol]. Serotonin Transport by Ent4, encoded by SLC29A4. Closed in the default model.
- noradrenaline [cytosol] ⇌ noradrenaline [extracellular]. MAR06241, encoded by SLC22A2 or SLC22A3 or SLC29A4 or SLC22A1. PMID 12883891.
- GSH [cytosol] + HCO3- [cytosol] + noradrenaline [extracellular] → GSH [extracellular] + HCO3- [extracellular] + noradrenaline [cytosol]. MAR06214, encoded by SLCO1A2 and SLCO1B3. PMID 14579113. Closed in the default model.
- 2 ATP [cytosol] + 2 H2O [cytosol] + 3 noradrenaline [cytosol] → 2 ADP [cytosol] + 2 H+ [cytosol] + 3 noradrenaline [extracellular] + 2 Pi [cytosol]. MAR07637, encoded by SLC18A1 or SLC18A2. Closed in the default model.
- 2 Na+ [extracellular] + noradrenaline [extracellular] → 2 Na+ [cytosol] + noradrenaline [cytosol]. MAR06242, encoded by SLC6A2 or SLC6A3. Closed in the default model.
- ATP [cytosol] + H2O [cytosol] + noradrenaline [cytosol] → ADP [cytosol] + H+ [cytosol] + noradrenaline [extracellular] + Pi [cytosol]. Secretion of Noradrenaline  via Secretory Vesicle (ATP Driven) (EC 2.7.7.18), encoded by SLC18A1 or SLC18A2. PMID 12827358, 15383652. Closed in the default model.
- Na+ [extracellular] + noradrenaline [extracellular] → Na+ [cytosol] + noradrenaline [cytosol]. MAR09615, encoded by SLC6A2 or SLC6A3. Closed in the default model.
- chloride [extracellular] + 2 sulfate [cytosol] → chloride [cytosol] + 2 sulfate [extracellular]. MAR06530, encoded by SLC26A6. Closed in the default model.
- 2 Na+ [extracellular] + sulfate [extracellular] → 2 Na+ [cytosol] + sulfate [cytosol]. MAR07699, encoded by SLC13A1 or SLC13A4. Closed in the default model.
- succinate [cytosol] + sulfate [mitochondria] ⇌ succinate [mitochondria] + sulfate [cytosol]. MAR04863, encoded by SLC25A10. PMID 14598172, 10585886, 4424886, 4441366, 5099217, 8329439.
- succinate [cytosol] + sulfite [mitochondria] ⇌ succinate [mitochondria] + sulfite [cytosol]. MAR04864, encoded by SLC25A10. PMID 14598172, 10585886, 4424886, 4441366, 5099217, 8329439.
- Na+ [cytosol] + sulfite [cytosol] ⇌ Na+ [extracellular] + sulfite [extracellular]. MAR03951, no gene assigned.
- methylmalonate [cytosol] + sulfite [extracellular] → sulfite [cytosol] + methylmalonate [extracellular]. Transport of Methylmalonate, Antiport with Sulphite, no gene assigned. PMID 18213522. Closed in the default model.
- methylmalonate [cytosol] + thiosulfate [extracellular] ⇌ thiosulfate [cytosol] + methylmalonate [extracellular]. Transport of Methylmalonate, Antiport with Thio-Sulphate, no gene assigned. PMID 18213522.
- methylmalonate [cytosol] + Pi [extracellular] ⇌ Pi [cytosol] + methylmalonate [extracellular]. Transport of Methylmalonate, Antiport with Phsophate, no gene assigned. PMID 18213522.
- malate [cytosol] + thiosulfate [mitochondria] ⇌ malate [mitochondria] + thiosulfate [cytosol]. MAR06522, encoded by SLC25A10.
- malate [mitochondria] + OAA [cytosol] → malate [cytosol] + OAA [mitochondria]. MAR03949, no gene assigned. Closed in the default model.
- malate [cytosol] + Pi [mitochondria] → malate [mitochondria] + Pi [cytosol]. MAR04865, encoded by SLC25A10. PMID 14598172, 10585886, 4424886, 4441366, 5099217, 8329439.
- malate [cytosol] + sulfate [mitochondria] ⇌ malate [mitochondria] + sulfate [cytosol]. MAR04867, encoded by SLC25A10. PMID 14598172, 10585886, 4424886, 4441366, 5099217, 8329439.
- malate [cytosol] + sulfite [mitochondria] ⇌ malate [mitochondria] + sulfite [cytosol]. MAR04868, encoded by SLC25A10. PMID 14598172, 10585886, 4424886, 4441366, 5099217, 8329439.
- 2 ferricytochrome C [mitochondria] + H2O [cytosol] + sulfite [cytosol] → 2 ferrocytochrome C [mitochondria] + 2 H+ [cytosol] + sulfate [cytosol]. MAR04184 (EC 1.8.2.1), encoded by SUOX. PMID 17459792. Closed in the default model.
- malonate [cytosol] + sulfate [mitochondria] ⇌ malonate [mitochondria] + sulfate [cytosol]. MAR04871, encoded by SLC25A10. PMID 14598172, 10585886, 4424886, 4441366, 5099217, 8329439.
- malonate [cytosol] + sulfite [mitochondria] ⇌ malonate [mitochondria] + sulfite [cytosol]. MAR04872, encoded by SLC25A10. PMID 14598172, 10585886, 4424886, 4441366, 5099217, 8329439.
- sulfate [cytosol] ⇌ sulfate [lysosome]. MAR07770, no gene assigned.
- ATP [cytosol] + H2O [cytosol] + sulfate [cytosol] → ADP [cytosol] + H+ [cytosol] + Pi [cytosol] + sulfate [extracellular]. Active Transport (EC 4.1.3.6), no gene assigned. PMID 15297262. Closed in the default model.
- 3 Na+ [extracellular] + sulfate [extracellular] → 3 Na+ [cytosol] + sulfate [cytosol]. MAR07700, encoded by SLC13A1. Closed in the default model.
- sulfate [cytosol] + 5-hydroxyindoleacetate [extracellular] ⇌ 5-hydroxyindoleacetate [cytosol] + sulfate [extracellular]. Transport of 5-Hydroxyindoleacetate, encoded by SLC4A1.
- oxalate [cytosol] + 2 sulfate [extracellular] → oxalate [extracellular] + 2 sulfate [cytosol]. MAR08736, encoded by SLC26A6.
- 2 HCO3- [cytosol] + oxalate [extracellular] → 2 HCO3- [extracellular] + oxalate [cytosol]. MAR07902, encoded by SLC26A3 or SLC26A1 or SLC26A2. Closed in the default model.
- 2 chloride [extracellular] + oxalate [cytosol] → 2 chloride [cytosol] + oxalate [extracellular]. MAR06531, encoded by SLC26A6. Closed in the default model.
- oxalate [cytosol] + Pi [mitochondria] → oxalate [mitochondria] + Pi [cytosol]. MAR06331, encoded by SLC25A10. PMID 14598172, 10585886, 4424886, 4441366, 5099217, 8329439.
- sulfate [cytosol] + quinolinate [extracellular] ⇌ quinolinate [cytosol] + sulfate [extracellular]. Transport of Quinolinic Acid, encoded by SLC22A6.
- 2 H+ [extracellular] + sulfate [extracellular] → 2 H+ [cytosol] + sulfate [cytosol]. MAR09590, encoded by SLC26A1 or SLC26A2. Closed in the default model.
- methylmalonate [cytosol] + sulfate [extracellular] → sulfate [cytosol] + methylmalonate [extracellular]. Transport of Methylmalonate, Antiport with Sulphate, no gene assigned. PMID 18213522. Closed in the default model.
- malate [peroxisome] ⇌ malate [cytosol]. Transport Reaction for Malate, no gene assigned. PMID 17173541.
- malate [extracellular] ⇌ malate [cytosol]. Transport of L-Malate, no gene assigned.
- AKG [cytosol] + folate [extracellular] + Na+ [extracellular] → AKG [extracellular] + folate [cytosol] + Na+ [cytosol]. Folate Transport by Oat1, encoded by SLC22A6. Closed in the default model.
- AKG [extracellular] + 2-Hydroxy-Glutarate [cytosol] → AKG [cytosol] + 2-Hydroxy-Glutarate [extracellular]. Transport of 2-Hydroxy-Glutarate, Extracellular, Antiport, encoded by SLC22A8. Closed in the default model.
- AKG [cytosol] + 5-hydroxytryptophol [extracellular] ⇌ 5-hydroxytryptophol [cytosol] + AKG [extracellular]. Transport by Oat1/Oat3 into Extracellular Space, encoded by SLC22A8 or SLC22A6. PMID 14737013.
- AKG [extracellular] + Glutarate [cytosol] → AKG [cytosol] + Glutarate [extracellular]. Transport of Glutarate, Extracellular, Antiport, encoded by SLC22A8. Closed in the default model.
- folate [extracellular] + HCO3- [cytosol] → folate [cytosol] + HCO3- [extracellular]. Folate Transport by OATP, encoded by SLCO1A2 or SLCO1B1. Closed in the default model.
- hydroxide [extracellular] + THF [cytosol] ⇌ hydroxide [cytosol] + THF [extracellular]. MAR07685, encoded by SLC19A1. PMID 9602167.
- hydroxide [cytosol] + thiamin-P [extracellular] ⇌ hydroxide [extracellular] + thiamin-P [cytosol]. MAR07686, encoded by SLC19A1. PMID 9602167.
- 3 hydroxide [extracellular] + thiamin-PPP [cytosol] → 3 hydroxide [cytosol] + thiamin-PPP [extracellular]. MAR07687, encoded by SLC19A1. PMID 9602167.
- hydroxide [cytosol] + thiamin-P [mitochondria] → hydroxide [mitochondria] + thiamin-P [cytosol]. MAR08745, no gene assigned. Closed in the default model.
- H2O [cytosol] + thiamin-P [extracellular] ⇌ H2O [extracellular] + thiamin-P [cytosol]. Thiamine Monophosphate Transport in via Anion Antiport, encoded by SLC19A1. PMID 10542220, 14770311.
- H2O [mitochondria] + thiamin-P [cytosol] → H2O [cytosol] + thiamin-P [mitochondria]. Thiamine Monophosphate Transport, Mitochondrial, no gene assigned. PMID 12014993, 9755848. Closed in the default model.
- 20alpha-hydroxy-4-pregnen-3-one [extracellular] + hydroxide [cytosol] ⇌ 20alpha-hydroxy-4-pregnen-3-one [cytosol] + hydroxide [extracellular]. Hydroxyprogesterone Transport, Antiport, encoded by SLC19A1. PMID 17687501.
- 20alpha-hydroxy-4-pregnen-3-one [cytosol] ⇌ 20alpha-hydroxy-4-pregnen-3-one [extracellular]. MAR07977, no gene assigned.
- 20alpha-hydroxy-4-pregnen-3-one [extracellular] + ATP [cytosol] + H2O [cytosol] + Na+ [extracellular] → 20alpha-hydroxy-4-pregnen-3-one [cytosol] + ADP [cytosol] + H+ [cytosol] + Na+ [cytosol] + Pi [cytosol]. Hydroxyprogesterone Transport, Active, no gene assigned. PMID 14980004. Closed in the default model.
- 4-coumarate [cytosol] + hydroxide [extracellular] ⇌ hydroxide [cytosol] + 4-coumarate [extracellular]. Transport of Trans-4-Coumarate, Extracellular, encoded by SLC22A11. PMID 21538853, 17229912.
- hydroxide [cytosol] + 5,10-methylene-THF [extracellular] ⇌ 5,10-methylene-THF [cytosol] + hydroxide [extracellular]. Transport by Rfc into Extracellular Space, encoded by SLC19A1. PMID 12852262.
- 5,10-methylene-THF [cytosol] ⇌ 5,10-methylene-THF [mitochondria]. MAR03950, no gene assigned.
- 5,10-methylene-THF [cytosol] + ATP [cytosol] + H2O [cytosol] → ADP [cytosol] + H+ [cytosol] + Pi [cytosol] + 5,10-methylene-THF [extracellular]. Transport by ABCa11 into Extracellular Space, encoded by ABCB4 or ABCC2 or ABCC1 or ABCC5 or ABCG2 or ABCC11 or ABCC4. PMID 21568705. Closed in the default model.
- H+ [extracellular] + 5,10-methylene-THF [extracellular] → 5,10-methylene-THF [cytosol] + H+ [cytosol]. Transport by Pcet into Extracellular Space, encoded by SLC46A1. PMID 24653705, 23609145. Closed in the default model.
- 5,10-methylene-THF [extracellular] → 5,10-methylene-THF [cytosol]. Transport by Folr into Extracellular Space (EC 3.6.3.44), encoded by FOLR1 or FOLR3 or FOLR2. PMID 21568705. Closed in the default model.
- H2O [cytosol] + THF [extracellular] ⇌ H2O [extracellular] + THF [cytosol]. Tetrahydrofolate Transport via Anion Antiport, encoded by SLC19A1. PMID 11375437, 14770311.
- THF [cytosol] ⇌ THF [mitochondria]. MAR03952, no gene assigned.
- THF [cytosol] ⇌ THF [lysosome]. MAR08134, no gene assigned.
- chloride [extracellular] + Na+ [extracellular] → chloride [cytosol] + Na+ [cytosol]. MAR06524, encoded by SLC12A3. Closed in the default model.
- chloride [extracellular] + HCO3- [cytosol] → chloride [cytosol] + HCO3- [extracellular]. MAR06525, encoded by SLC4A1 or CELSR3 or SLC26A4 or SLC26A3 or SLC4A9 or SLC4A3 or SLC4A2. Closed in the default model.
- 2 chloride [extracellular] + Na+ [extracellular] + NH4+ [extracellular] → 2 chloride [cytosol] + Na+ [cytosol] + NH4+ [cytosol]. MAR06526, encoded by SLC12A2 or SLC12A1.
- chloride [extracellular] + NH4+ [extracellular] → chloride [cytosol] + NH4+ [cytosol]. MAR06527, encoded by SLC12A7 or SLC12A4 or SLC12A6. Closed in the default model.
- chloride [extracellular] + 2 formate [cytosol] → chloride [cytosol] + 2 formate [extracellular]. MAR06529, encoded by SLC26A4.
- formate [extracellular] + L-lactate [cytosol] → formate [cytosol] + L-lactate [extracellular]. MAR06038, encoded by SLC16A8 or SLC16A6 or SLC16A7 or SLC16A3 or SLC16A1 or SLC16A4 or SLC16A5. PMID 12739169. Closed in the default model.
- formate [cytosol] + propanoate [extracellular] → formate [extracellular] + propanoate [cytosol]. MAR06037, encoded by SLC16A8 or SLC16A6 or SLC16A7 or SLC16A3 or SLC16A1 or SLC16A4 or SLC16A5. PMID 12739169. Closed in the default model.
- (R)-3-hydroxybutanoate [cytosol] + formate [extracellular] → (R)-3-hydroxybutanoate [extracellular] + formate [cytosol]. MAR06041, encoded by SLC16A8 or SLC16A6 or SLC16A7 or SLC16A3 or SLC16A1 or SLC16A4 or SLC16A5. PMID 12739169. Closed in the default model.
- formate [cytosol] + retinoate [extracellular] → formate [extracellular] + retinoate [cytosol]. MAR06040, encoded by SLC16A8 or SLC16A6 or SLC16A7 or SLC16A3 or SLC16A1 or SLC16A4 or SLC16A5. PMID 12739169. Closed in the default model.
- 2 chloride [extracellular] + formate [cytosol] → 2 chloride [cytosol] + formate [extracellular]. MAR08670, encoded by SLC26A6. Closed in the default model.
- formate [cytosol] ⇌ formate [mitochondria]. MAR04944, encoded by SLC19A1. PMID 11300510, 16171773, 18288723, 3768436, 911815.
- formate [cytosol] ⇌ formate [nucleus]. MAR08871, no gene assigned.
- formate [cytosol] ⇌ formate [endoplasmic reticulum]. MAR04942, encoded by SLC19A1. PMID 11300510, 16171773, 18288723, 3768436, 911815.
- propanoate [cytosol] → propanoate [mitochondria]. Propionate Transport, Diffusion, no gene assigned. PMID 8135845. Closed in the default model.
- 2-hydroxybutyrate [cytosol] + L-lactate [extracellular] → 2-hydroxybutyrate [extracellular] + L-lactate [cytosol]. MAR06011, encoded by SLC16A8 or SLC16A6 or SLC16A7 or SLC16A3 or SLC16A1 or SLC16A4 or SLC16A5. PMID 12739169. Closed in the default model.
- L-lactate [cytosol] + propanoate [extracellular] → L-lactate [extracellular] + propanoate [cytosol]. MAR06042, encoded by SLC16A8 or SLC16A6 or SLC16A7 or SLC16A3 or SLC16A1 or SLC16A4 or SLC16A5. PMID 12739169. Closed in the default model.
- (R)-3-hydroxybutanoate [cytosol] + L-lactate [extracellular] → (R)-3-hydroxybutanoate [extracellular] + L-lactate [cytosol]. MAR06050, encoded by SLC16A8 or SLC16A6 or SLC16A7 or SLC16A3 or SLC16A1 or SLC16A4 or SLC16A5. PMID 12739169. Closed in the default model.
- butyrate [extracellular] + L-lactate [cytosol] → butyrate [cytosol] + L-lactate [extracellular]. MAR06048, encoded by SLC16A8 or SLC16A6 or SLC16A7 or SLC16A3 or SLC16A1 or SLC16A4 or SLC16A5. PMID 12739169. Closed in the default model.
- butyrate [cytosol] + retinoate [extracellular] → butyrate [extracellular] + retinoate [cytosol]. MAR06051, encoded by SLC16A8 or SLC16A6 or SLC16A7 or SLC16A3 or SLC16A1 or SLC16A4 or SLC16A5. PMID 12739169. Closed in the default model.
- acetoacetate [cytosol] + butyrate [extracellular] → acetoacetate [extracellular] + butyrate [cytosol]. MAR06046, encoded by SLC16A8 or SLC16A6 or SLC16A7 or SLC16A3 or SLC16A1 or SLC16A4 or SLC16A5. PMID 12739169. Closed in the default model.
- butyrate [cytosol] + H+ [cytosol] ⇌ H+ [mitochondria] + butyrate [mitochondria]. Butyrate Mitochondrial Transport via Proton Symport, Reversible, encoded by SLC16A1.
- butyrate [extracellular] + Na+ [extracellular] ⇌ butyrate [cytosol] + Na+ [cytosol]. Butyrate Transport by Smct1, encoded by SLC5A8.
- butyrate [extracellular] + H+ [extracellular] ⇌ butyrate [cytosol] + H+ [cytosol]. Butyrate Transport via Proton Symport, Reversible, encoded by SLC16A1. PMID 10510291, 11827462, 12739169, 7835905, 8476015, 9508842, 9649795, 9824713.
- (R)-3-hydroxybutanoate [cytosol] + butyrate [extracellular] → (R)-3-hydroxybutanoate [extracellular] + butyrate [cytosol]. MAR06052, encoded by SLC16A8 or SLC16A6 or SLC16A7 or SLC16A3 or SLC16A1 or SLC16A4 or SLC16A5. PMID 12739169. Closed in the default model.
- L-lactate [extracellular] + Na+ [extracellular] → L-lactate [cytosol] + Na+ [cytosol]. MAR08515, encoded by SLC5A8. Closed in the default model.
- L-lactate [cytosol] + retinoate [extracellular] → L-lactate [extracellular] + retinoate [cytosol]. MAR06049, encoded by SLC16A8 or SLC16A6 or SLC16A7 or SLC16A3 or SLC16A1 or SLC16A4 or SLC16A5. PMID 12739169. Closed in the default model.
- L-lactate [extracellular] + 15-Keto-Prostaglandin F2A [cytosol] ⇌ L-lactate [cytosol] + 15-Keto-Prostaglandin F2A [extracellular]. Transport of 15-Keto-Prostaglandin F2A, Lactate Antiport (EC 3.1.1.4), no gene assigned. PMID 11997326.
- L-lactate [cytosol] + urate [extracellular] → L-lactate [extracellular] + urate [cytosol]. MAR09622, encoded by SLC22A12. Closed in the default model.
- L-lactate [extracellular] + prostaglandin A2 [cytosol] → L-lactate [cytosol] + prostaglandin A2 [extracellular]. Transport of Prostaglandin A2, Lactate Antiport, no gene assigned. PMID 11997326. Closed in the default model.
- H+ [cytosol] + L-lactate [cytosol] ⇌ H+ [mitochondria] + L-lactate [mitochondria]. MAR05411, encoded by SLC16A1. PMID 12811560, 18305372.
- H+ [cytosol] + L-lactate [cytosol] ⇌ H+ [peroxisome] + L-lactate [peroxisome]. MAR03007, encoded by SLC16A1. PMID 12739169, 18305372.
- L-lactate [peroxisome] → L-lactate [cytosol]. Lactate Transport, no gene assigned. PMID 17173541. Closed in the default model.
- L-lactate [cytosol] → L-lactate [mitochondria]. Transport of L-Lactate via Diffusion, Mitochondrial (EC 2.3.1.21), encoded by AQP9. PMID 12096044, 16126913, 9733774.
- 6-oxo-prostaglandin F1alpha [cytosol] + L-lactate [extracellular] ⇌ L-lactate [cytosol] + 6-oxo-prostaglandin F1alpha [extracellular]. Transport of 6-Oxo-Prostaglandin F1Alpha, Lactate Antiport, no gene assigned. PMID 11997326.
- 15-deoxy-PGD2 [cytosol] + L-lactate [extracellular] ⇌ L-lactate [cytosol] + 15-deoxy-PGD2 [extracellular]. Transport of 15-Deoxy-Pgd2, Antiport with Lactate, no gene assigned. PMID 11997326.
- glutathionyl-leukotriene C4 [cytosol] + HCO3- [cytosol] + prostaglandin A2 [extracellular] → glutathionyl-leukotriene C4 [extracellular] + HCO3- [extracellular] + prostaglandin A2 [cytosol]. MAR06166, encoded by SLCO1B1. PMID 14579113, 11076396. Closed in the default model.
- prostaglandin A2 [cytosol] ⇌ prostaglandin A2 [extracellular]. MAR06260, no gene assigned. PMID 12883891, 12856180, 11023036, 1554704, 18021224, 4553030, 793184, 8725559, 8781017, 12739169.
- HCO3- [cytosol] + prostaglandin A2 [extracellular] + S-glutathionyl-2-4-dinitrobenzene [cytosol] → HCO3- [extracellular] + prostaglandin A2 [cytosol] + S-glutathionyl-2-4-dinitrobenzene [extracellular]. MAR06167, encoded by SLCO1B1. PMID 14579113, 11076396. Closed in the default model.
- HCO3- [cytosol] + prostaglandin A2 [extracellular] + S-glutathionyl-ethacrynic acid [cytosol] → HCO3- [extracellular] + prostaglandin A2 [cytosol] + S-glutathionyl-ethacrynic acid [extracellular]. MAR06168, encoded by SLCO1B1. PMID 14579113, 11076396. Closed in the default model.
- GSH [cytosol] + HCO3- [cytosol] + prostaglandin A2 [extracellular] → GSH [extracellular] + HCO3- [extracellular] + prostaglandin A2 [cytosol]. MAR06225, encoded by SLCO2A1. PMID 11076394, 11076396, 14579113. Closed in the default model.
- L-lactate [extracellular] + prostaglandin J2 [cytosol] → L-lactate [cytosol] + prostaglandin J2 [extracellular]. Transport of Prostaglandin J2, Lactate Antiport, no gene assigned. PMID 11997326. Closed in the default model.
- prostaglandin J2 [cytosol] ⇌ prostaglandin J2 [extracellular]. Transport of Prostaglandin J2, Diffusion, no gene assigned.
- L-lactate [extracellular] + prostaglandin E3 [cytosol] → L-lactate [cytosol] + prostaglandin E3 [extracellular]. Transport of Prostaglandin E3, Lactate Antiport, no gene assigned. PMID 11997326. Closed in the default model.
- glutathionyl-leukotriene C4 [cytosol] + HCO3- [cytosol] + prostaglandin E3 [extracellular] → glutathionyl-leukotriene C4 [extracellular] + HCO3- [extracellular] + prostaglandin E3 [cytosol]. MAR06193, encoded by SLCO1B1. PMID 14579113, 11076396. Closed in the default model.
- prostaglandin E3 [cytosol] ⇌ prostaglandin E3 [extracellular]. MAR06269, no gene assigned. PMID 12883891, 12856180, 11023036, 1554704, 18021224, 4553030, 793184, 8725559, 8781017, 12739169.
- HCO3- [cytosol] + prostaglandin E3 [extracellular] + S-glutathionyl-2-4-dinitrobenzene [cytosol] → HCO3- [extracellular] + prostaglandin E3 [cytosol] + S-glutathionyl-2-4-dinitrobenzene [extracellular]. MAR06194, encoded by SLCO1B1. PMID 14579113, 11076396. Closed in the default model.
- prostaglandin E3 [nucleus] ⇌ prostaglandin E3 [cytosol]. Transport of Prostaglandin E3, Intracellular, no gene assigned.
- HCO3- [cytosol] + prostaglandin E3 [extracellular] + S-glutathionyl-ethacrynic acid [cytosol] → HCO3- [extracellular] + prostaglandin E3 [cytosol] + S-glutathionyl-ethacrynic acid [extracellular]. MAR06195, encoded by SLCO1B1. PMID 14579113, 11076396. Closed in the default model.
- GSH [cytosol] + HCO3- [cytosol] + prostaglandin E3 [extracellular] → GSH [extracellular] + HCO3- [extracellular] + prostaglandin E3 [cytosol]. MAR06234, encoded by SLCO2A1. PMID 11076394, 11076396, 14579113. Closed in the default model.
- ATP [cytosol] + H2O [cytosol] + urate [cytosol] → ADP [cytosol] + H+ [cytosol] + Pi [cytosol] + urate [extracellular]. MAR05446, encoded by ABCC4. PMID 16586096.
- urate [extracellular] → urate [cytosol]. MAR09198, encoded by SLC2A9. Closed in the default model.
- 2 chloride [extracellular] + HCO3- [cytosol] → 2 chloride [cytosol] + HCO3- [extracellular]. MAR06532, encoded by SLC4A8 or SLC4A10 or SLC26A6. Closed in the default model.
- chloride [extracellular] + 2 HCO3- [cytosol] → chloride [cytosol] + 2 HCO3- [extracellular]. MAR06534, encoded by SLC26A8 or SLC26A7 or SLC26A2 or SLC26A9. Closed in the default model.
- chloride [extracellular] + 2 iodide [cytosol] → chloride [cytosol] + 2 iodide [extracellular]. MAR08671, encoded by SLC26A4. Closed in the default model.
- iodide [extracellular] + Na+ [extracellular] → iodide [cytosol] + Na+ [cytosol]. MAR06989, encoded by SLC5A5.
- iodide [cytosol] → iodide [extracellular]. MAR07739, encoded by SLC5A8. Closed in the default model.
- iodide [extracellular] + 2 Na+ [extracellular] → iodide [cytosol] + 2 Na+ [cytosol]. MAR08924, encoded by SLC5A5. Closed in the default model.
- iodide [cytosol] → iodide [endoplasmic reticulum]. MAR06990, no gene assigned. Closed in the default model.
- alanine [extracellular] + chloride [extracellular] + 2 Na+ [extracellular] → alanine [cytosol] + chloride [cytosol] + 2 Na+ [cytosol]. MAR09591, encoded by SLC6A9 or SLC6A14. Closed in the default model.
- alanine [cytosol] + glycine [extracellular] ⇌ alanine [extracellular] + glycine [cytosol]. MAR05458, encoded by SLC7A5 or SLC7A10 or SLC3A2. PMID 14770309, 14770310.
- alanine [extracellular] → alanine [cytosol]. MAR05077, encoded by (SLC7A8 and SLC3A2) or SLC7A2 or SLC7A5 or SLC36A1 or SLC7A10 or SLC7A1 or SLC43A1 or SLC7A7 or SLC7A3 or SLC43A2. PMID 12930836, 16288981, 911815, 10049700, 10574970, 11389679, 11557028, 11564694, 12824232, 14574404. Closed in the default model.
- alanine [cytosol] + glutamine [extracellular] ⇌ alanine [extracellular] + glutamine [cytosol]. MAR05473, encoded by SLC7A5 or SLC7A10 or SLC3A2. PMID 14770309, 14770310.
- alanine [extracellular] + Na+ [extracellular] → alanine [cytosol] + Na+ [cytosol]. MAR05305, encoded by SLC7A2 or SLC6A15 or SLC1A5 or SLC38A1 or SLC1A4 or SLC38A2 or SLC38A4 or SLC7A1 or SLC7A3 or SLC6A19 or SLC6A14. PMID 12845534, 10823827, 11452978, 15632147. Closed in the default model.
- alanine [cytosol] + serine [extracellular] ⇌ alanine [extracellular] + serine [cytosol]. MAR05474, encoded by SLC7A5. PMID 14770309, 14770310.
- alanine [extracellular] + H+ [cytosol] + 2 Na+ [extracellular] → alanine [cytosol] + H+ [extracellular] + 2 Na+ [cytosol]. MAR05307, encoded by SLC38A5 or SLC38A3. Closed in the default model.
- alanine [cytosol] + methionine [extracellular] ⇌ alanine [extracellular] + methionine [cytosol]. MAR05475, encoded by SLC7A5. PMID 14770309, 14770310.
- alanine [cytosol] + tryptophan [extracellular] ⇌ alanine [extracellular] + tryptophan [cytosol]. MAR05476, encoded by SLC7A5. PMID 14770309, 14770310.
- alanine [cytosol] + phenylalanine [extracellular] ⇌ alanine [extracellular] + phenylalanine [cytosol]. MAR05477, encoded by SLC7A5. PMID 14770309, 14770310.
- alanine [cytosol] + tyrosine [extracellular] ⇌ alanine [extracellular] + tyrosine [cytosol]. MAR05478, encoded by SLC7A5. PMID 14770309, 14770310.
- alanine [cytosol] + cysteine [extracellular] ⇌ alanine [extracellular] + cysteine [cytosol]. MAR05479, encoded by SLC7A5. PMID 14770309, 14770310.
- alanine [cytosol] + leucine [extracellular] ⇌ alanine [extracellular] + leucine [cytosol]. MAR05480, encoded by SLC7A5. PMID 14770309, 14770310.
- alanine [cytosol] + proline [extracellular] ⇌ alanine [extracellular] + proline [cytosol]. MAR05481, encoded by SLC7A5. PMID 14770309, 14770310.
- alanine [cytosol] + asparagine [extracellular] ⇌ alanine [extracellular] + asparagine [cytosol]. MAR05482, encoded by SLC7A5. PMID 14770309, 14770310.
- alanine [cytosol] + valine [extracellular] ⇌ alanine [extracellular] + valine [cytosol]. MAR05483, encoded by SLC7A5. PMID 14770309, 14770310.
- alanine [cytosol] + threonine [extracellular] ⇌ alanine [extracellular] + threonine [cytosol]. MAR05484, encoded by SLC7A5. PMID 14770309, 14770310.
- alanine [cytosol] + homoserine [extracellular] ⇌ alanine [extracellular] + homoserine [cytosol]. MAR05485, encoded by SLC7A5. PMID 14770309, 14770310.
- alanine [cytosol] + isoleucine [extracellular] ⇌ alanine [extracellular] + isoleucine [cytosol]. MAR05486, encoded by SLC7A5. PMID 14770309, 14770310.
- alanine [extracellular] + glycine [cytosol] + Na+ [extracellular] → alanine [cytosol] + glycine [extracellular] + Na+ [cytosol]. MAR05602, encoded by SLC7A6 or SLC7A5. PMID 14770309, 14770310.
- alanine [cytosol] + glycine [extracellular] + Na+ [extracellular] → alanine [extracellular] + glycine [cytosol] + Na+ [cytosol]. MAR05587, encoded by SLC7A6 or SLC7A5. PMID 14770309, 14770310.
- alanine [extracellular] + glutamine [cytosol] + Na+ [extracellular] → alanine [cytosol] + glutamine [extracellular] + Na+ [cytosol]. MAR05603, encoded by SLC7A6 or SLC1A5. PMID 14770309, 14770310.
- alanine [cytosol] + glutamine [extracellular] + Na+ [extracellular] → alanine [extracellular] + glutamine [cytosol] + Na+ [cytosol]. MAR05618, encoded by SLC7A6 or SLC1A5. PMID 14770309, 14770310.
- alanine [extracellular] + Na+ [extracellular] + serine [cytosol] → alanine [cytosol] + Na+ [cytosol] + serine [extracellular]. MAR05604, encoded by SLC7A6 or SLC1A5 or SLC1A4. PMID 14770309, 14770310.
- alanine [cytosol] + Na+ [extracellular] + serine [extracellular] → alanine [extracellular] + Na+ [cytosol] + serine [cytosol]. MAR05633, encoded by SLC7A6 or SLC1A5 or SLC1A4. PMID 14770309, 14770310.
- alanine [extracellular] + methionine [cytosol] + Na+ [extracellular] → alanine [cytosol] + methionine [extracellular] + Na+ [cytosol]. MAR05605, encoded by SLC7A6 or SLC7A5. PMID 14770309, 14770310.
- alanine [cytosol] + methionine [extracellular] + Na+ [extracellular] → alanine [extracellular] + methionine [cytosol] + Na+ [cytosol]. MAR05648, encoded by SLC7A6 or SLC7A5. PMID 14770309, 14770310.
- alanine [extracellular] + Na+ [extracellular] + tryptophan [cytosol] → alanine [cytosol] + Na+ [cytosol] + tryptophan [extracellular]. MAR05606, encoded by SLC7A6 or SLC7A5. PMID 14770309, 14770310.
- alanine [cytosol] + Na+ [extracellular] + tryptophan [extracellular] → alanine [extracellular] + Na+ [cytosol] + tryptophan [cytosol]. MAR05663, encoded by SLC7A6 or SLC7A5. PMID 14770309, 14770310.
- alanine [extracellular] + Na+ [extracellular] + phenylalanine [cytosol] → alanine [cytosol] + Na+ [cytosol] + phenylalanine [extracellular]. MAR05607, encoded by SLC7A6 or SLC7A5. PMID 14770309, 14770310.
- alanine [cytosol] + Na+ [extracellular] + phenylalanine [extracellular] → alanine [extracellular] + Na+ [cytosol] + phenylalanine [cytosol]. MAR05678, encoded by SLC7A6. PMID 14770309, 14770310.
- alanine [extracellular] + Na+ [extracellular] + tyrosine [cytosol] → alanine [cytosol] + Na+ [cytosol] + tyrosine [extracellular]. MAR05608, encoded by SLC7A6 or SLC7A5. PMID 14770309, 14770310.
- alanine [cytosol] + Na+ [extracellular] + tyrosine [extracellular] → alanine [extracellular] + Na+ [cytosol] + tyrosine [cytosol]. MAR05693, encoded by SLC7A6. PMID 14770309, 14770310.
- alanine [extracellular] + cysteine [cytosol] + Na+ [extracellular] → alanine [cytosol] + cysteine [extracellular] + Na+ [cytosol]. MAR05609, encoded by SLC7A6 or SLC1A5 or SLC1A4. PMID 14770309, 14770310.
- alanine [cytosol] + cysteine [extracellular] + Na+ [extracellular] → alanine [extracellular] + cysteine [cytosol] + Na+ [cytosol]. MAR05708, encoded by SLC7A6 or SLC1A5 or SLC1A4. PMID 14770309, 14770310.
- alanine [extracellular] + leucine [cytosol] + Na+ [extracellular] → alanine [cytosol] + leucine [extracellular] + Na+ [cytosol]. MAR05610, encoded by SLC7A6 or SLC7A5. PMID 14770309, 14770310.
- alanine [cytosol] + leucine [extracellular] + Na+ [extracellular] → alanine [extracellular] + leucine [cytosol] + Na+ [cytosol]. MAR05723, encoded by SLC7A6. PMID 14770309, 14770310.
- alanine [extracellular] + Na+ [extracellular] + proline [cytosol] → alanine [cytosol] + Na+ [cytosol] + proline [extracellular]. MAR05611, encoded by SLC7A6 or SLC7A5. PMID 14770309, 14770310.
- alanine [cytosol] + Na+ [extracellular] + proline [extracellular] → alanine [extracellular] + Na+ [cytosol] + proline [cytosol]. MAR05738, encoded by SLC7A6. PMID 14770309, 14770310.
- alanine [extracellular] + asparagine [cytosol] + Na+ [extracellular] → alanine [cytosol] + asparagine [extracellular] + Na+ [cytosol]. MAR05612, encoded by SLC7A6 or SLC1A5. PMID 14770309, 14770310.
- alanine [cytosol] + asparagine [extracellular] + Na+ [extracellular] → alanine [extracellular] + asparagine [cytosol] + Na+ [cytosol]. MAR05753, encoded by SLC7A6 or SLC1A5. PMID 14770309, 14770310.
- alanine [extracellular] + Na+ [extracellular] + valine [cytosol] → alanine [cytosol] + Na+ [cytosol] + valine [extracellular]. MAR05613, encoded by SLC7A6 or SLC7A5. PMID 14770309, 14770310.
- alanine [cytosol] + Na+ [extracellular] + valine [extracellular] → alanine [extracellular] + Na+ [cytosol] + valine [cytosol]. MAR05768, encoded by SLC7A6. PMID 14770309, 14770310.
- alanine [extracellular] + Na+ [extracellular] + threonine [cytosol] → alanine [cytosol] + Na+ [cytosol] + threonine [extracellular]. MAR05614, encoded by SLC7A6 or SLC1A5 or SLC1A4. PMID 14770309, 14770310.
- alanine [cytosol] + Na+ [extracellular] + threonine [extracellular] → alanine [extracellular] + Na+ [cytosol] + threonine [cytosol]. MAR05783, encoded by SLC7A6 or SLC1A5 or SLC1A4. PMID 14770309, 14770310.
- alanine [extracellular] + homoserine [cytosol] + Na+ [extracellular] → alanine [cytosol] + homoserine [extracellular] + Na+ [cytosol]. MAR05615, encoded by SLC7A6 or SLC7A5. PMID 14770309, 14770310.
- alanine [cytosol] + homoserine [extracellular] + Na+ [extracellular] → alanine [extracellular] + homoserine [cytosol] + Na+ [cytosol]. MAR05798, encoded by SLC7A6. PMID 14770309, 14770310.
- alanine [extracellular] + isoleucine [cytosol] + Na+ [extracellular] → alanine [cytosol] + isoleucine [extracellular] + Na+ [cytosol]. MAR05616, encoded by SLC7A6 or SLC7A5. PMID 14770309, 14770310.
- alanine [cytosol] + isoleucine [extracellular] + Na+ [extracellular] → alanine [extracellular] + isoleucine [cytosol] + Na+ [cytosol]. MAR05813, encoded by SLC7A6. PMID 14770309, 14770310.
- alanine [extracellular] + lysine [cytosol] + Na+ [extracellular] → alanine [cytosol] + lysine [extracellular] + Na+ [cytosol]. MAR05832, encoded by SLC7A6. PMID 14770309, 14770310.
- alanine [cytosol] + lysine [extracellular] → alanine [extracellular] + lysine [cytosol]. MAR05908, encoded by SLC7A9 and SLC7A6 and SLC3A1. PMID 14770309, 14770310.
- alanine [extracellular] + arginine [cytosol] + Na+ [extracellular] → alanine [cytosol] + arginine [extracellular] + Na+ [cytosol]. MAR05833, encoded by SLC7A6. PMID 14770309, 14770310.
- alanine [cytosol] + arginine [extracellular] → alanine [extracellular] + arginine [cytosol]. MAR05924, encoded by SLC7A9 and SLC7A6 and SLC3A1. PMID 14770309, 14770310.
- alanine [extracellular] + Na+ [extracellular] + ornithine [cytosol] → alanine [cytosol] + Na+ [cytosol] + ornithine [extracellular]. MAR05834, encoded by SLC7A6. PMID 14770309, 14770310.
- alanine [cytosol] + ornithine [extracellular] → alanine [extracellular] + ornithine [cytosol]. MAR05940, encoded by SLC7A9 and SLC7A6 and SLC3A1. PMID 14770309, 14770310.
- alanine [extracellular] + histidine [cytosol] + Na+ [extracellular] → alanine [cytosol] + histidine [extracellular] + Na+ [cytosol]. MAR05835, encoded by SLC7A6. PMID 14770309, 14770310.
- alanine [cytosol] + histidine [extracellular] → alanine [extracellular] + histidine [cytosol]. MAR05956, encoded by SLC7A9 and SLC7A6 and SLC3A1. PMID 14770309, 14770310.
- alanine [extracellular] + citrulline [cytosol] + Na+ [extracellular] → alanine [cytosol] + citrulline [extracellular] + Na+ [cytosol]. MAR05836, encoded by SLC7A6. PMID 14770309, 14770310.
- alanine [cytosol] + citrulline [extracellular] → alanine [extracellular] + citrulline [cytosol]. MAR05972, encoded by SLC7A9 and SLC7A6 and SLC3A1. PMID 14770309, 14770310.
- alanine [extracellular] + H+ [extracellular] → alanine [cytosol] + H+ [cytosol]. MAR06372, encoded by SLC36A1 or SLC36A4 or SLC36A3 or SLC36A2. PMID 12748860. Closed in the default model.
- alanine [cytosol] → alanine [mitochondria]. MAR05113, encoded by SFXN1. PMID 30442778.
- alanine [cytosol] → alanine [peroxisome]. MAR04790, no gene assigned. Closed in the default model.
- alanine [lysosome] + H+ [lysosome] ⇌ alanine [cytosol] + H+ [cytosol]. L-Alanine Reversible Transport via Proton Symport, Lysosomal, encoded by SLC36A1. PMID 11390972, 11959859.
- alanine [cytosol] + cystine [extracellular] → alanine [extracellular] + cystine [cytosol]. Transport of L-Cystine in Exchange of L-Alanine by B0, +At Transporter, encoded by SLC7A9 and SLC3A1. PMID 10958334, 19184091, 18195088, 11546643. Closed in the default model.
- alanine [extracellular] + H+ [cytosol] + Na+ [extracellular] → alanine [cytosol] + H+ [extracellular] + Na+ [cytosol]. MAR09605, encoded by SLC38A5.
- alanine [extracellular] + arginine [cytosol] + H+ [extracellular] → alanine [cytosol] + arginine [extracellular] + H+ [cytosol]. Transport of Alanine by Y+Lat1 Or Y+Lat2 with Symporter of H, encoded by (SLC7A6 and SLC3A2) or (SLC7A7 and SLC3A2). PMID 11546643, 18195088.
- arginine [extracellular] → arginine [cytosol]. MAR05068, encoded by SLC7A2 or SLC38A4 or SLC7A1 or SLC7A3. PMID 17466261, 7718542, 10049700, 10072483, 10391915, 10574970, 11004451, 11311135, 11389679, 11557028, 11564694, 11742812, 11827462, 12117417, 12824232, 14574404, 14770310, 7690540, 9751058, 9759917, 12883891, 16288981, 1904693, 4424190, 6432599, 9868191, 15465786, 16082501. Closed in the default model.
- arginine [cytosol] + lysine [extracellular] ⇌ arginine [extracellular] + lysine [cytosol]. MAR05578, encoded by SLC7A6 or SLC7A5 or SLC3A2. PMID 14770309, 14770310.
- arginine [cytosol] + ornithine [extracellular] ⇌ arginine [extracellular] + ornithine [cytosol]. MAR05582, encoded by SLC7A6 or SLC7A5. PMID 14770309, 14770310.
- arginine [cytosol] + histidine [extracellular] ⇌ arginine [extracellular] + histidine [cytosol]. MAR05583, encoded by SLC7A6 or SLC7A5. PMID 14770309, 14770310.
- arginine [cytosol] + citrulline [extracellular] ⇌ arginine [extracellular] + citrulline [cytosol]. MAR05584, encoded by SLC7A6 or SLC7A5. PMID 14770309, 14770310.
- arginine [extracellular] + glycine [cytosol] → arginine [cytosol] + glycine [extracellular]. MAR05923, encoded by SLC7A9 and SLC7A6 and SLC3A1. PMID 14770309, 14770310.
- arginine [cytosol] + glycine [extracellular] + Na+ [extracellular] → arginine [extracellular] + glycine [cytosol] + Na+ [cytosol]. MAR05828, encoded by SLC7A6. PMID 14770309, 14770310.
- arginine [extracellular] + glutamine [cytosol] → arginine [cytosol] + glutamine [extracellular]. MAR05925, encoded by SLC7A9 and SLC7A6 and SLC3A1. PMID 14770309, 14770310.
- arginine [cytosol] + glutamine [extracellular] + Na+ [extracellular] → arginine [extracellular] + glutamine [cytosol] + Na+ [cytosol]. MAR05838, encoded by SLC7A6. PMID 14770309, 14770310.
- arginine [extracellular] + serine [cytosol] → arginine [cytosol] + serine [extracellular]. MAR05926, encoded by SLC7A9 and SLC7A6 and SLC3A1. PMID 14770309, 14770310.
- arginine [cytosol] + Na+ [extracellular] + serine [extracellular] → arginine [extracellular] + Na+ [cytosol] + serine [cytosol]. MAR05843, encoded by SLC7A6. PMID 14770309, 14770310.
- arginine [extracellular] + methionine [cytosol] → arginine [cytosol] + methionine [extracellular]. MAR05927, encoded by SLC7A9 and SLC7A6 and SLC3A1. PMID 14770309, 14770310.
- arginine [cytosol] + methionine [extracellular] + Na+ [extracellular] → arginine [extracellular] + methionine [cytosol] + Na+ [cytosol]. MAR05848, encoded by SLC7A6. PMID 14770309, 14770310.
- arginine [extracellular] + tryptophan [cytosol] → arginine [cytosol] + tryptophan [extracellular]. MAR05928, encoded by SLC7A9 and SLC7A6 and SLC3A1. PMID 14770309, 14770310.

Subsystem: Transport reactions